Burkholderia xenovorans LB400 SEED model (ModelSEED/ProjectNotebooks): Exchange and demand reactions
Organism: Paraburkholderia xenovorans LB400
120 reactions.

Boundary reactions, extracellular, both ways: L-Methionine S-oxide; Urea; Uridine; Thiamin; Deoxyinosine; Na+; met-L-ala-L; H2S2O3; L-Isoleucine; HYXN; Thymidine; Maltose; Deoxycytidine; Vitamin B12r; Ca2+; H2O; ala-L-glu-L; D-Glucose; chromate; Deoxyuridine; gly-asp-L; Glucuronate; Gly-Cys; Fumarate; Myristic acid; gly-pro-L; L-Lactate; L-Methionine; Sulfate; MOPS; Succinate; Cytidine; Thyminose; L-Glutamate; Amylotriose; Gly-Phe; D-Ribose; Uracil; ethanesulfonate; Ferrichrome; Vitamin B12; L-Aspartate; Ornithine; L-Valine; Gly-Tyr; Phosphate; Nitrite; Glycerol; NH3; 2-Oxoglutarate; L-Lysine; D-Methionine; Fe2+; Ni2+; Mn2+; Gly-Met; Mg; ala-L-Thr-L; L-Histidine; ocdca; H+; Taurine; Zn2+; Arsenite; (R)-3-Hydroxybutanoate; Gly-Leu; Co2+; GABA; D-Glucarate; Gly-Gln; Xylose; Deoxyadenosine; L-Leucine; L-Proline; Ala-Leu; butanesulfonate; O2; Cu2+; Palmitate; methanesulfonate; Cd2+; L-Arginine; Molybdate; Hg2+; Cbl; CO2; Isethionate; Sulfoacetate; L-alanylglycine; K+; Arsenate; L-methionine R-oxide; D-Galacturonate; Ala-His; Glycerol-3-phosphate; Spermidine; BET; D-Mucic acid; Cl-; ala-L-asp-L; GLCN; Adenosine; gly-glu-L; Maltohexaose; L-Malate; Deoxyguanosine; gly-asn-L; N-Acetyl-D-glucosamine; L-Arabinose; fe3; Putrescine; Nitrate; Inosine; L-Glutamine; Pb; Cys-Gly; Ala-Gln; L-Cysteate; hexanesulfonate.

Boundary reactions, cytosol, both ways: Biomass.